Diacylglycerol O-acyltransferase (Diacylglycerol O-acyltransferase 1, DGAT1, UniProt O75907) (part 72 of 91)

Organism: Homo sapiens

Reactions catalysed:
DG(8:0/a-13:0/0:0) + Isoheneicosanoyl-CoA => TG(8:0/a-13:0/i-21:0) + Coenzyme A
DG(8:0/a-13:0/0:0) + Isodocosanoyl-CoA => TG(8:0/a-13:0/i-22:0) + Coenzyme A
DG(8:0/a-13:0/0:0) + Isotetracosanoyl-CoA => TG(8:0/a-13:0/i-24:0) + Coenzyme A
DG(8:0/a-15:0/0:0) + Decanoyl-CoA => TG(8:0/a-15:0/10:0) + Coenzyme A
DG(8:0/a-15:0/0:0) + Lauroyl-CoA => TG(8:0/a-15:0/12:0) + Coenzyme A
DG(8:0/a-15:0/0:0) + Tridecanoyl-CoA => TG(8:0/a-15:0/13:0) + Coenzyme A
DG(8:0/a-15:0/0:0) + Tetradecanoyl-CoA  => TG(8:0/a-15:0/14:0) + Coenzyme A
DG(8:0/a-15:0/0:0) + Pentadecanoyl-CoA => TG(8:0/a-15:0/15:0) + Coenzyme A
DG(8:0/a-15:0/0:0) + Palmityl-CoA => TG(8:0/a-15:0/16:0) + Coenzyme A
DG(8:0/a-15:0/0:0) + Heptadecanoyl-CoA => TG(8:0/a-15:0/17:0) + Coenzyme A
DG(8:0/a-15:0/0:0) + Stearoyl-CoA => TG(8:0/a-15:0/18:0) + Coenzyme A
DG(8:0/a-15:0/0:0) + Nonadecanoyl-CoA => TG(8:0/a-15:0/19:0) + Coenzyme A
DG(8:0/a-15:0/0:0) + Eicosanoyl-CoA => TG(8:0/a-15:0/20:0) + Coenzyme A
DG(8:0/a-15:0/0:0) + Heneicosanoyl-CoA => TG(8:0/a-15:0/21:0) + Coenzyme A
DG(8:0/a-15:0/0:0) + Docosanoyl-CoA => TG(8:0/a-15:0/22:0) + Coenzyme A
DG(8:0/a-15:0/0:0) + Anteisotridecanoyl-CoA => TG(8:0/a-15:0/a-13:0) + Coenzyme A
DG(8:0/a-15:0/0:0) + Anteisopentadecanoyl-CoA => TG(8:0/a-15:0/a-15:0) + Coenzyme A
DG(8:0/a-15:0/0:0) + Anteisoheptadecanoyl-CoA => TG(8:0/a-15:0/a-17:0) + Coenzyme A
DG(8:0/a-15:0/0:0) + Anteisoheneicosanoyl-CoA => TG(8:0/a-15:0/a-21:0) + Coenzyme A
DG(8:0/a-15:0/0:0) + Anteisopentacosanoyl-CoA => TG(8:0/a-15:0/a-25:0) + Coenzyme A
DG(8:0/a-15:0/0:0) + Isododecanoyl-CoA => TG(8:0/a-15:0/i-12:0) + Coenzyme A
DG(8:0/a-15:0/0:0) + Isotridecanoyl-CoA => TG(8:0/a-15:0/i-13:0) + Coenzyme A
DG(8:0/a-15:0/0:0) + Isotetradecanoyl-CoA => TG(8:0/a-15:0/i-14:0) + Coenzyme A
DG(8:0/a-15:0/0:0) + Isopentadecanoyl-CoA => TG(8:0/a-15:0/i-15:0) + Coenzyme A
DG(8:0/a-15:0/0:0) + Isohexadecanoyl-CoA => TG(8:0/a-15:0/i-16:0) + Coenzyme A
DG(8:0/a-15:0/0:0) + Isoheptadecanoyl-CoA => TG(8:0/a-15:0/i-17:0) + Coenzyme A
DG(8:0/a-15:0/0:0) + Isooctadecanoyl-CoA => TG(8:0/a-15:0/i-18:0) + Coenzyme A
DG(8:0/a-15:0/0:0) + Isononadecanoyl-CoA => TG(8:0/a-15:0/i-19:0) + Coenzyme A
DG(8:0/a-15:0/0:0) + Isoeicosanoyl-CoA => TG(8:0/a-15:0/i-20:0) + Coenzyme A
DG(8:0/a-15:0/0:0) + Isoheneicosanoyl-CoA => TG(8:0/a-15:0/i-21:0) + Coenzyme A
DG(8:0/a-15:0/0:0) + Isodocosanoyl-CoA => TG(8:0/a-15:0/i-22:0) + Coenzyme A
DG(8:0/a-15:0/0:0) + Isotetracosanoyl-CoA => TG(8:0/a-15:0/i-24:0) + Coenzyme A
DG(8:0/a-17:0/0:0) + Decanoyl-CoA => TG(8:0/a-17:0/10:0) + Coenzyme A
DG(8:0/a-17:0/0:0) + Lauroyl-CoA => TG(8:0/a-17:0/12:0) + Coenzyme A
DG(8:0/a-17:0/0:0) + Tridecanoyl-CoA => TG(8:0/a-17:0/13:0) + Coenzyme A
DG(8:0/a-17:0/0:0) + Tetradecanoyl-CoA  => TG(8:0/a-17:0/14:0) + Coenzyme A
DG(8:0/a-17:0/0:0) + Pentadecanoyl-CoA => TG(8:0/a-17:0/15:0) + Coenzyme A
DG(8:0/a-17:0/0:0) + Palmityl-CoA => TG(8:0/a-17:0/16:0) + Coenzyme A
DG(8:0/a-17:0/0:0) + Heptadecanoyl-CoA => TG(8:0/a-17:0/17:0) + Coenzyme A
DG(8:0/a-17:0/0:0) + Stearoyl-CoA => TG(8:0/a-17:0/18:0) + Coenzyme A
DG(8:0/a-17:0/0:0) + Nonadecanoyl-CoA => TG(8:0/a-17:0/19:0) + Coenzyme A
DG(8:0/a-17:0/0:0) + Eicosanoyl-CoA => TG(8:0/a-17:0/20:0) + Coenzyme A
DG(8:0/a-17:0/0:0) + Heneicosanoyl-CoA => TG(8:0/a-17:0/21:0) + Coenzyme A
DG(8:0/a-17:0/0:0) + Docosanoyl-CoA => TG(8:0/a-17:0/22:0) + Coenzyme A
DG(8:0/a-17:0/0:0) + Anteisotridecanoyl-CoA => TG(8:0/a-17:0/a-13:0) + Coenzyme A
DG(8:0/a-17:0/0:0) + Anteisopentadecanoyl-CoA => TG(8:0/a-17:0/a-15:0) + Coenzyme A
DG(8:0/a-17:0/0:0) + Anteisoheptadecanoyl-CoA => TG(8:0/a-17:0/a-17:0) + Coenzyme A
DG(8:0/a-17:0/0:0) + Anteisoheneicosanoyl-CoA => TG(8:0/a-17:0/a-21:0) + Coenzyme A
DG(8:0/a-17:0/0:0) + Anteisopentacosanoyl-CoA => TG(8:0/a-17:0/a-25:0) + Coenzyme A
DG(8:0/a-17:0/0:0) + Isododecanoyl-CoA => TG(8:0/a-17:0/i-12:0) + Coenzyme A
DG(8:0/a-17:0/0:0) + Isotridecanoyl-CoA => TG(8:0/a-17:0/i-13:0) + Coenzyme A
DG(8:0/a-17:0/0:0) + Isotetradecanoyl-CoA => TG(8:0/a-17:0/i-14:0) + Coenzyme A
DG(8:0/a-17:0/0:0) + Isopentadecanoyl-CoA => TG(8:0/a-17:0/i-15:0) + Coenzyme A
DG(8:0/a-17:0/0:0) + Isohexadecanoyl-CoA => TG(8:0/a-17:0/i-16:0) + Coenzyme A
DG(8:0/a-17:0/0:0) + Isoheptadecanoyl-CoA => TG(8:0/a-17:0/i-17:0) + Coenzyme A
DG(8:0/a-17:0/0:0) + Isooctadecanoyl-CoA => TG(8:0/a-17:0/i-18:0) + Coenzyme A
DG(8:0/a-17:0/0:0) + Isononadecanoyl-CoA => TG(8:0/a-17:0/i-19:0) + Coenzyme A
DG(8:0/a-17:0/0:0) + Isoeicosanoyl-CoA => TG(8:0/a-17:0/i-20:0) + Coenzyme A
DG(8:0/a-17:0/0:0) + Isoheneicosanoyl-CoA => TG(8:0/a-17:0/i-21:0) + Coenzyme A
DG(8:0/a-17:0/0:0) + Isodocosanoyl-CoA => TG(8:0/a-17:0/i-22:0) + Coenzyme A
DG(8:0/a-17:0/0:0) + Isotetracosanoyl-CoA => TG(8:0/a-17:0/i-24:0) + Coenzyme A
DG(8:0/a-21:0/0:0) + Decanoyl-CoA => TG(8:0/a-21:0/10:0) + Coenzyme A
DG(8:0/a-21:0/0:0) + Lauroyl-CoA => TG(8:0/a-21:0/12:0) + Coenzyme A
DG(8:0/a-21:0/0:0) + Tridecanoyl-CoA => TG(8:0/a-21:0/13:0) + Coenzyme A
DG(8:0/a-21:0/0:0) + Tetradecanoyl-CoA  => TG(8:0/a-21:0/14:0) + Coenzyme A
DG(8:0/a-21:0/0:0) + Pentadecanoyl-CoA => TG(8:0/a-21:0/15:0) + Coenzyme A
DG(8:0/a-21:0/0:0) + Palmityl-CoA => TG(8:0/a-21:0/16:0) + Coenzyme A
DG(8:0/a-21:0/0:0) + Heptadecanoyl-CoA => TG(8:0/a-21:0/17:0) + Coenzyme A
DG(8:0/a-21:0/0:0) + Stearoyl-CoA => TG(8:0/a-21:0/18:0) + Coenzyme A
DG(8:0/a-21:0/0:0) + Nonadecanoyl-CoA => TG(8:0/a-21:0/19:0) + Coenzyme A
DG(8:0/a-21:0/0:0) + Eicosanoyl-CoA => TG(8:0/a-21:0/20:0) + Coenzyme A
DG(8:0/a-21:0/0:0) + Heneicosanoyl-CoA => TG(8:0/a-21:0/21:0) + Coenzyme A
DG(8:0/a-21:0/0:0) + Docosanoyl-CoA => TG(8:0/a-21:0/22:0) + Coenzyme A
DG(8:0/a-21:0/0:0) + Anteisotridecanoyl-CoA => TG(8:0/a-21:0/a-13:0) + Coenzyme A
DG(8:0/a-21:0/0:0) + Anteisopentadecanoyl-CoA => TG(8:0/a-21:0/a-15:0) + Coenzyme A
DG(8:0/a-21:0/0:0) + Anteisoheptadecanoyl-CoA => TG(8:0/a-21:0/a-17:0) + Coenzyme A
DG(8:0/a-21:0/0:0) + Anteisoheneicosanoyl-CoA => TG(8:0/a-21:0/a-21:0) + Coenzyme A
DG(8:0/a-21:0/0:0) + Anteisopentacosanoyl-CoA => TG(8:0/a-21:0/a-25:0) + Coenzyme A
DG(8:0/a-21:0/0:0) + Isododecanoyl-CoA => TG(8:0/a-21:0/i-12:0) + Coenzyme A
DG(8:0/a-21:0/0:0) + Isotridecanoyl-CoA => TG(8:0/a-21:0/i-13:0) + Coenzyme A
DG(8:0/a-21:0/0:0) + Isotetradecanoyl-CoA => TG(8:0/a-21:0/i-14:0) + Coenzyme A
DG(8:0/a-21:0/0:0) + Isopentadecanoyl-CoA => TG(8:0/a-21:0/i-15:0) + Coenzyme A
DG(8:0/a-21:0/0:0) + Isohexadecanoyl-CoA => TG(8:0/a-21:0/i-16:0) + Coenzyme A
DG(8:0/a-21:0/0:0) + Isoheptadecanoyl-CoA => TG(8:0/a-21:0/i-17:0) + Coenzyme A
DG(8:0/a-21:0/0:0) + Isooctadecanoyl-CoA => TG(8:0/a-21:0/i-18:0) + Coenzyme A
DG(8:0/a-21:0/0:0) + Isononadecanoyl-CoA => TG(8:0/a-21:0/i-19:0) + Coenzyme A
DG(8:0/a-21:0/0:0) + Isoeicosanoyl-CoA => TG(8:0/a-21:0/i-20:0) + Coenzyme A
DG(8:0/a-21:0/0:0) + Isoheneicosanoyl-CoA => TG(8:0/a-21:0/i-21:0) + Coenzyme A
DG(8:0/a-21:0/0:0) + Isodocosanoyl-CoA => TG(8:0/a-21:0/i-22:0) + Coenzyme A
DG(8:0/a-21:0/0:0) + Isotetracosanoyl-CoA => TG(8:0/a-21:0/i-24:0) + Coenzyme A
DG(8:0/a-25:0/0:0) + Decanoyl-CoA => TG(8:0/a-25:0/10:0) + Coenzyme A
DG(8:0/a-25:0/0:0) + Lauroyl-CoA => TG(8:0/a-25:0/12:0) + Coenzyme A
DG(8:0/a-25:0/0:0) + Tridecanoyl-CoA => TG(8:0/a-25:0/13:0) + Coenzyme A
DG(8:0/a-25:0/0:0) + Tetradecanoyl-CoA  => TG(8:0/a-25:0/14:0) + Coenzyme A
DG(8:0/a-25:0/0:0) + Pentadecanoyl-CoA => TG(8:0/a-25:0/15:0) + Coenzyme A
DG(8:0/a-25:0/0:0) + Palmityl-CoA => TG(8:0/a-25:0/16:0) + Coenzyme A
DG(8:0/a-25:0/0:0) + Heptadecanoyl-CoA => TG(8:0/a-25:0/17:0) + Coenzyme A
DG(8:0/a-25:0/0:0) + Stearoyl-CoA => TG(8:0/a-25:0/18:0) + Coenzyme A
DG(8:0/a-25:0/0:0) + Nonadecanoyl-CoA => TG(8:0/a-25:0/19:0) + Coenzyme A
DG(8:0/a-25:0/0:0) + Eicosanoyl-CoA => TG(8:0/a-25:0/20:0) + Coenzyme A
DG(8:0/a-25:0/0:0) + Heneicosanoyl-CoA => TG(8:0/a-25:0/21:0) + Coenzyme A
DG(8:0/a-25:0/0:0) + Docosanoyl-CoA => TG(8:0/a-25:0/22:0) + Coenzyme A
DG(8:0/a-25:0/0:0) + Anteisotridecanoyl-CoA => TG(8:0/a-25:0/a-13:0) + Coenzyme A
DG(8:0/a-25:0/0:0) + Anteisopentadecanoyl-CoA => TG(8:0/a-25:0/a-15:0) + Coenzyme A
DG(8:0/a-25:0/0:0) + Anteisoheptadecanoyl-CoA => TG(8:0/a-25:0/a-17:0) + Coenzyme A
DG(8:0/a-25:0/0:0) + Anteisoheneicosanoyl-CoA => TG(8:0/a-25:0/a-21:0) + Coenzyme A
DG(8:0/a-25:0/0:0) + Anteisopentacosanoyl-CoA => TG(8:0/a-25:0/a-25:0) + Coenzyme A
DG(8:0/a-25:0/0:0) + Isododecanoyl-CoA => TG(8:0/a-25:0/i-12:0) + Coenzyme A
DG(8:0/a-25:0/0:0) + Isotridecanoyl-CoA => TG(8:0/a-25:0/i-13:0) + Coenzyme A
DG(8:0/a-25:0/0:0) + Isotetradecanoyl-CoA => TG(8:0/a-25:0/i-14:0) + Coenzyme A
DG(8:0/a-25:0/0:0) + Isopentadecanoyl-CoA => TG(8:0/a-25:0/i-15:0) + Coenzyme A
DG(8:0/a-25:0/0:0) + Isohexadecanoyl-CoA => TG(8:0/a-25:0/i-16:0) + Coenzyme A
DG(8:0/a-25:0/0:0) + Isoheptadecanoyl-CoA => TG(8:0/a-25:0/i-17:0) + Coenzyme A
DG(8:0/a-25:0/0:0) + Isooctadecanoyl-CoA => TG(8:0/a-25:0/i-18:0) + Coenzyme A
DG(8:0/a-25:0/0:0) + Isononadecanoyl-CoA => TG(8:0/a-25:0/i-19:0) + Coenzyme A
DG(8:0/a-25:0/0:0) + Isoeicosanoyl-CoA => TG(8:0/a-25:0/i-20:0) + Coenzyme A
DG(8:0/a-25:0/0:0) + Isoheneicosanoyl-CoA => TG(8:0/a-25:0/i-21:0) + Coenzyme A
DG(8:0/a-25:0/0:0) + Isodocosanoyl-CoA => TG(8:0/a-25:0/i-22:0) + Coenzyme A
DG(8:0/a-25:0/0:0) + Isotetracosanoyl-CoA => TG(8:0/a-25:0/i-24:0) + Coenzyme A
DG(8:0/i-12:0/0:0) + Decanoyl-CoA => TG(8:0/i-12:0/10:0) + Coenzyme A
DG(8:0/i-12:0/0:0) + Lauroyl-CoA => TG(8:0/i-12:0/12:0) + Coenzyme A
DG(8:0/i-12:0/0:0) + Tridecanoyl-CoA => TG(8:0/i-12:0/13:0) + Coenzyme A
DG(8:0/i-12:0/0:0) + Tetradecanoyl-CoA  => TG(8:0/i-12:0/14:0) + Coenzyme A
DG(8:0/i-12:0/0:0) + Pentadecanoyl-CoA => TG(8:0/i-12:0/15:0) + Coenzyme A
DG(8:0/i-12:0/0:0) + Palmityl-CoA => TG(8:0/i-12:0/16:0) + Coenzyme A
DG(8:0/i-12:0/0:0) + Heptadecanoyl-CoA => TG(8:0/i-12:0/17:0) + Coenzyme A
DG(8:0/i-12:0/0:0) + Stearoyl-CoA => TG(8:0/i-12:0/18:0) + Coenzyme A
DG(8:0/i-12:0/0:0) + Nonadecanoyl-CoA => TG(8:0/i-12:0/19:0) + Coenzyme A
DG(8:0/i-12:0/0:0) + Eicosanoyl-CoA => TG(8:0/i-12:0/20:0) + Coenzyme A
DG(8:0/i-12:0/0:0) + Heneicosanoyl-CoA => TG(8:0/i-12:0/21:0) + Coenzyme A
DG(8:0/i-12:0/0:0) + Docosanoyl-CoA => TG(8:0/i-12:0/22:0) + Coenzyme A
DG(8:0/i-12:0/0:0) + Anteisotridecanoyl-CoA => TG(8:0/i-12:0/a-13:0) + Coenzyme A
DG(8:0/i-12:0/0:0) + Anteisopentadecanoyl-CoA => TG(8:0/i-12:0/a-15:0) + Coenzyme A
DG(8:0/i-12:0/0:0) + Anteisoheptadecanoyl-CoA => TG(8:0/i-12:0/a-17:0) + Coenzyme A
DG(8:0/i-12:0/0:0) + Anteisoheneicosanoyl-CoA => TG(8:0/i-12:0/a-21:0) + Coenzyme A
DG(8:0/i-12:0/0:0) + Anteisopentacosanoyl-CoA => TG(8:0/i-12:0/a-25:0) + Coenzyme A
DG(8:0/i-12:0/0:0) + Isododecanoyl-CoA => TG(8:0/i-12:0/i-12:0) + Coenzyme A
DG(8:0/i-12:0/0:0) + Isotridecanoyl-CoA => TG(8:0/i-12:0/i-13:0) + Coenzyme A
DG(8:0/i-12:0/0:0) + Isotetradecanoyl-CoA => TG(8:0/i-12:0/i-14:0) + Coenzyme A
DG(8:0/i-12:0/0:0) + Isopentadecanoyl-CoA => TG(8:0/i-12:0/i-15:0) + Coenzyme A
DG(8:0/i-12:0/0:0) + Isohexadecanoyl-CoA => TG(8:0/i-12:0/i-16:0) + Coenzyme A
DG(8:0/i-12:0/0:0) + Isoheptadecanoyl-CoA => TG(8:0/i-12:0/i-17:0) + Coenzyme A
DG(8:0/i-12:0/0:0) + Isooctadecanoyl-CoA => TG(8:0/i-12:0/i-18:0) + Coenzyme A
DG(8:0/i-12:0/0:0) + Isononadecanoyl-CoA => TG(8:0/i-12:0/i-19:0) + Coenzyme A
DG(8:0/i-12:0/0:0) + Isoeicosanoyl-CoA => TG(8:0/i-12:0/i-20:0) + Coenzyme A
DG(8:0/i-12:0/0:0) + Isoheneicosanoyl-CoA => TG(8:0/i-12:0/i-21:0) + Coenzyme A
DG(8:0/i-12:0/0:0) + Isodocosanoyl-CoA => TG(8:0/i-12:0/i-22:0) + Coenzyme A
DG(8:0/i-12:0/0:0) + Isotetracosanoyl-CoA => TG(8:0/i-12:0/i-24:0) + Coenzyme A
DG(8:0/i-13:0/0:0) + Decanoyl-CoA => TG(8:0/i-13:0/10:0) + Coenzyme A
DG(8:0/i-13:0/0:0) + Lauroyl-CoA => TG(8:0/i-13:0/12:0) + Coenzyme A
DG(8:0/i-13:0/0:0) + Tridecanoyl-CoA => TG(8:0/i-13:0/13:0) + Coenzyme A
DG(8:0/i-13:0/0:0) + Tetradecanoyl-CoA  => TG(8:0/i-13:0/14:0) + Coenzyme A
DG(8:0/i-13:0/0:0) + Pentadecanoyl-CoA => TG(8:0/i-13:0/15:0) + Coenzyme A
DG(8:0/i-13:0/0:0) + Palmityl-CoA => TG(8:0/i-13:0/16:0) + Coenzyme A
DG(8:0/i-13:0/0:0) + Heptadecanoyl-CoA => TG(8:0/i-13:0/17:0) + Coenzyme A
DG(8:0/i-13:0/0:0) + Stearoyl-CoA => TG(8:0/i-13:0/18:0) + Coenzyme A
DG(8:0/i-13:0/0:0) + Nonadecanoyl-CoA => TG(8:0/i-13:0/19:0) + Coenzyme A
DG(8:0/i-13:0/0:0) + Eicosanoyl-CoA => TG(8:0/i-13:0/20:0) + Coenzyme A
DG(8:0/i-13:0/0:0) + Heneicosanoyl-CoA => TG(8:0/i-13:0/21:0) + Coenzyme A
DG(8:0/i-13:0/0:0) + Docosanoyl-CoA => TG(8:0/i-13:0/22:0) + Coenzyme A
DG(8:0/i-13:0/0:0) + Anteisotridecanoyl-CoA => TG(8:0/i-13:0/a-13:0) + Coenzyme A
DG(8:0/i-13:0/0:0) + Anteisopentadecanoyl-CoA => TG(8:0/i-13:0/a-15:0) + Coenzyme A
DG(8:0/i-13:0/0:0) + Anteisoheptadecanoyl-CoA => TG(8:0/i-13:0/a-17:0) + Coenzyme A
DG(8:0/i-13:0/0:0) + Anteisoheneicosanoyl-CoA => TG(8:0/i-13:0/a-21:0) + Coenzyme A
DG(8:0/i-13:0/0:0) + Anteisopentacosanoyl-CoA => TG(8:0/i-13:0/a-25:0) + Coenzyme A
DG(8:0/i-13:0/0:0) + Isododecanoyl-CoA => TG(8:0/i-13:0/i-12:0) + Coenzyme A
DG(8:0/i-13:0/0:0) + Isotridecanoyl-CoA => TG(8:0/i-13:0/i-13:0) + Coenzyme A
DG(8:0/i-13:0/0:0) + Isotetradecanoyl-CoA => TG(8:0/i-13:0/i-14:0) + Coenzyme A
DG(8:0/i-13:0/0:0) + Isopentadecanoyl-CoA => TG(8:0/i-13:0/i-15:0) + Coenzyme A
DG(8:0/i-13:0/0:0) + Isohexadecanoyl-CoA => TG(8:0/i-13:0/i-16:0) + Coenzyme A
DG(8:0/i-13:0/0:0) + Isoheptadecanoyl-CoA => TG(8:0/i-13:0/i-17:0) + Coenzyme A
DG(8:0/i-13:0/0:0) + Isooctadecanoyl-CoA => TG(8:0/i-13:0/i-18:0) + Coenzyme A
DG(8:0/i-13:0/0:0) + Isononadecanoyl-CoA => TG(8:0/i-13:0/i-19:0) + Coenzyme A
DG(8:0/i-13:0/0:0) + Isoeicosanoyl-CoA => TG(8:0/i-13:0/i-20:0) + Coenzyme A
DG(8:0/i-13:0/0:0) + Isoheneicosanoyl-CoA => TG(8:0/i-13:0/i-21:0) + Coenzyme A
DG(8:0/i-13:0/0:0) + Isodocosanoyl-CoA => TG(8:0/i-13:0/i-22:0) + Coenzyme A
DG(8:0/i-13:0/0:0) + Isotetracosanoyl-CoA => TG(8:0/i-13:0/i-24:0) + Coenzyme A
DG(8:0/i-14:0/0:0) + Decanoyl-CoA => TG(8:0/i-14:0/10:0) + Coenzyme A
DG(8:0/i-14:0/0:0) + Lauroyl-CoA => TG(8:0/i-14:0/12:0) + Coenzyme A
DG(8:0/i-14:0/0:0) + Tridecanoyl-CoA => TG(8:0/i-14:0/13:0) + Coenzyme A
DG(8:0/i-14:0/0:0) + Tetradecanoyl-CoA  => TG(8:0/i-14:0/14:0) + Coenzyme A
DG(8:0/i-14:0/0:0) + Pentadecanoyl-CoA => TG(8:0/i-14:0/15:0) + Coenzyme A
DG(8:0/i-14:0/0:0) + Palmityl-CoA => TG(8:0/i-14:0/16:0) + Coenzyme A
DG(8:0/i-14:0/0:0) + Heptadecanoyl-CoA => TG(8:0/i-14:0/17:0) + Coenzyme A
DG(8:0/i-14:0/0:0) + Stearoyl-CoA => TG(8:0/i-14:0/18:0) + Coenzyme A
DG(8:0/i-14:0/0:0) + Nonadecanoyl-CoA => TG(8:0/i-14:0/19:0) + Coenzyme A
DG(8:0/i-14:0/0:0) + Eicosanoyl-CoA => TG(8:0/i-14:0/20:0) + Coenzyme A
DG(8:0/i-14:0/0:0) + Heneicosanoyl-CoA => TG(8:0/i-14:0/21:0) + Coenzyme A
DG(8:0/i-14:0/0:0) + Docosanoyl-CoA => TG(8:0/i-14:0/22:0) + Coenzyme A
DG(8:0/i-14:0/0:0) + Anteisotridecanoyl-CoA => TG(8:0/i-14:0/a-13:0) + Coenzyme A
DG(8:0/i-14:0/0:0) + Anteisopentadecanoyl-CoA => TG(8:0/i-14:0/a-15:0) + Coenzyme A
DG(8:0/i-14:0/0:0) + Anteisoheptadecanoyl-CoA => TG(8:0/i-14:0/a-17:0) + Coenzyme A
DG(8:0/i-14:0/0:0) + Anteisoheneicosanoyl-CoA => TG(8:0/i-14:0/a-21:0) + Coenzyme A
DG(8:0/i-14:0/0:0) + Anteisopentacosanoyl-CoA => TG(8:0/i-14:0/a-25:0) + Coenzyme A
DG(8:0/i-14:0/0:0) + Isododecanoyl-CoA => TG(8:0/i-14:0/i-12:0) + Coenzyme A
DG(8:0/i-14:0/0:0) + Isotridecanoyl-CoA => TG(8:0/i-14:0/i-13:0) + Coenzyme A
DG(8:0/i-14:0/0:0) + Isotetradecanoyl-CoA => TG(8:0/i-14:0/i-14:0) + Coenzyme A
DG(8:0/i-14:0/0:0) + Isopentadecanoyl-CoA => TG(8:0/i-14:0/i-15:0) + Coenzyme A
DG(8:0/i-14:0/0:0) + Isohexadecanoyl-CoA => TG(8:0/i-14:0/i-16:0) + Coenzyme A
DG(8:0/i-14:0/0:0) + Isoheptadecanoyl-CoA => TG(8:0/i-14:0/i-17:0) + Coenzyme A
DG(8:0/i-14:0/0:0) + Isooctadecanoyl-CoA => TG(8:0/i-14:0/i-18:0) + Coenzyme A
DG(8:0/i-14:0/0:0) + Isononadecanoyl-CoA => TG(8:0/i-14:0/i-19:0) + Coenzyme A
DG(8:0/i-14:0/0:0) + Isoeicosanoyl-CoA => TG(8:0/i-14:0/i-20:0) + Coenzyme A
DG(8:0/i-14:0/0:0) + Isoheneicosanoyl-CoA => TG(8:0/i-14:0/i-21:0) + Coenzyme A
DG(8:0/i-14:0/0:0) + Isodocosanoyl-CoA => TG(8:0/i-14:0/i-22:0) + Coenzyme A
DG(8:0/i-14:0/0:0) + Isotetracosanoyl-CoA => TG(8:0/i-14:0/i-24:0) + Coenzyme A
DG(8:0/i-15:0/0:0) + Decanoyl-CoA => TG(8:0/i-15:0/10:0) + Coenzyme A
DG(8:0/i-15:0/0:0) + Lauroyl-CoA => TG(8:0/i-15:0/12:0) + Coenzyme A
DG(8:0/i-15:0/0:0) + Tridecanoyl-CoA => TG(8:0/i-15:0/13:0) + Coenzyme A
DG(8:0/i-15:0/0:0) + Tetradecanoyl-CoA  => TG(8:0/i-15:0/14:0) + Coenzyme A
DG(8:0/i-15:0/0:0) + Pentadecanoyl-CoA => TG(8:0/i-15:0/15:0) + Coenzyme A
DG(8:0/i-15:0/0:0) + Palmityl-CoA => TG(8:0/i-15:0/16:0) + Coenzyme A
DG(8:0/i-15:0/0:0) + Heptadecanoyl-CoA => TG(8:0/i-15:0/17:0) + Coenzyme A
DG(8:0/i-15:0/0:0) + Stearoyl-CoA => TG(8:0/i-15:0/18:0) + Coenzyme A
DG(8:0/i-15:0/0:0) + Nonadecanoyl-CoA => TG(8:0/i-15:0/19:0) + Coenzyme A
DG(8:0/i-15:0/0:0) + Eicosanoyl-CoA => TG(8:0/i-15:0/20:0) + Coenzyme A
DG(8:0/i-15:0/0:0) + Heneicosanoyl-CoA => TG(8:0/i-15:0/21:0) + Coenzyme A
DG(8:0/i-15:0/0:0) + Docosanoyl-CoA => TG(8:0/i-15:0/22:0) + Coenzyme A
DG(8:0/i-15:0/0:0) + Anteisotridecanoyl-CoA => TG(8:0/i-15:0/a-13:0) + Coenzyme A
DG(8:0/i-15:0/0:0) + Anteisopentadecanoyl-CoA => TG(8:0/i-15:0/a-15:0) + Coenzyme A
DG(8:0/i-15:0/0:0) + Anteisoheptadecanoyl-CoA => TG(8:0/i-15:0/a-17:0) + Coenzyme A
DG(8:0/i-15:0/0:0) + Anteisoheneicosanoyl-CoA => TG(8:0/i-15:0/a-21:0) + Coenzyme A
DG(8:0/i-15:0/0:0) + Anteisopentacosanoyl-CoA => TG(8:0/i-15:0/a-25:0) + Coenzyme A
DG(8:0/i-15:0/0:0) + Isododecanoyl-CoA => TG(8:0/i-15:0/i-12:0) + Coenzyme A
DG(8:0/i-15:0/0:0) + Isotridecanoyl-CoA => TG(8:0/i-15:0/i-13:0) + Coenzyme A
DG(8:0/i-15:0/0:0) + Isotetradecanoyl-CoA => TG(8:0/i-15:0/i-14:0) + Coenzyme A
DG(8:0/i-15:0/0:0) + Isopentadecanoyl-CoA => TG(8:0/i-15:0/i-15:0) + Coenzyme A
DG(8:0/i-15:0/0:0) + Isohexadecanoyl-CoA => TG(8:0/i-15:0/i-16:0) + Coenzyme A
DG(8:0/i-15:0/0:0) + Isoheptadecanoyl-CoA => TG(8:0/i-15:0/i-17:0) + Coenzyme A
DG(8:0/i-15:0/0:0) + Isooctadecanoyl-CoA => TG(8:0/i-15:0/i-18:0) + Coenzyme A
DG(8:0/i-15:0/0:0) + Isononadecanoyl-CoA => TG(8:0/i-15:0/i-19:0) + Coenzyme A
DG(8:0/i-15:0/0:0) + Isoeicosanoyl-CoA => TG(8:0/i-15:0/i-20:0) + Coenzyme A
DG(8:0/i-15:0/0:0) + Isoheneicosanoyl-CoA => TG(8:0/i-15:0/i-21:0) + Coenzyme A
DG(8:0/i-15:0/0:0) + Isodocosanoyl-CoA => TG(8:0/i-15:0/i-22:0) + Coenzyme A
DG(8:0/i-15:0/0:0) + Isotetracosanoyl-CoA => TG(8:0/i-15:0/i-24:0) + Coenzyme A
DG(8:0/i-16:0/0:0) + Decanoyl-CoA => TG(8:0/i-16:0/10:0) + Coenzyme A
DG(8:0/i-16:0/0:0) + Lauroyl-CoA => TG(8:0/i-16:0/12:0) + Coenzyme A
DG(8:0/i-16:0/0:0) + Tridecanoyl-CoA => TG(8:0/i-16:0/13:0) + Coenzyme A
DG(8:0/i-16:0/0:0) + Tetradecanoyl-CoA  => TG(8:0/i-16:0/14:0) + Coenzyme A
DG(8:0/i-16:0/0:0) + Pentadecanoyl-CoA => TG(8:0/i-16:0/15:0) + Coenzyme A
DG(8:0/i-16:0/0:0) + Palmityl-CoA => TG(8:0/i-16:0/16:0) + Coenzyme A
DG(8:0/i-16:0/0:0) + Heptadecanoyl-CoA => TG(8:0/i-16:0/17:0) + Coenzyme A
DG(8:0/i-16:0/0:0) + Stearoyl-CoA => TG(8:0/i-16:0/18:0) + Coenzyme A
DG(8:0/i-16:0/0:0) + Nonadecanoyl-CoA => TG(8:0/i-16:0/19:0) + Coenzyme A
DG(8:0/i-16:0/0:0) + Eicosanoyl-CoA => TG(8:0/i-16:0/20:0) + Coenzyme A
DG(8:0/i-16:0/0:0) + Heneicosanoyl-CoA => TG(8:0/i-16:0/21:0) + Coenzyme A
DG(8:0/i-16:0/0:0) + Docosanoyl-CoA => TG(8:0/i-16:0/22:0) + Coenzyme A
DG(8:0/i-16:0/0:0) + Anteisotridecanoyl-CoA => TG(8:0/i-16:0/a-13:0) + Coenzyme A
DG(8:0/i-16:0/0:0) + Anteisopentadecanoyl-CoA => TG(8:0/i-16:0/a-15:0) + Coenzyme A
DG(8:0/i-16:0/0:0) + Anteisoheptadecanoyl-CoA => TG(8:0/i-16:0/a-17:0) + Coenzyme A
DG(8:0/i-16:0/0:0) + Anteisoheneicosanoyl-CoA => TG(8:0/i-16:0/a-21:0) + Coenzyme A
DG(8:0/i-16:0/0:0) + Anteisopentacosanoyl-CoA => TG(8:0/i-16:0/a-25:0) + Coenzyme A
DG(8:0/i-16:0/0:0) + Isododecanoyl-CoA => TG(8:0/i-16:0/i-12:0) + Coenzyme A
DG(8:0/i-16:0/0:0) + Isotridecanoyl-CoA => TG(8:0/i-16:0/i-13:0) + Coenzyme A
DG(8:0/i-16:0/0:0) + Isotetradecanoyl-CoA => TG(8:0/i-16:0/i-14:0) + Coenzyme A
DG(8:0/i-16:0/0:0) + Isopentadecanoyl-CoA => TG(8:0/i-16:0/i-15:0) + Coenzyme A
DG(8:0/i-16:0/0:0) + Isohexadecanoyl-CoA => TG(8:0/i-16:0/i-16:0) + Coenzyme A
DG(8:0/i-16:0/0:0) + Isoheptadecanoyl-CoA => TG(8:0/i-16:0/i-17:0) + Coenzyme A
DG(8:0/i-16:0/0:0) + Isooctadecanoyl-CoA => TG(8:0/i-16:0/i-18:0) + Coenzyme A
DG(8:0/i-16:0/0:0) + Isononadecanoyl-CoA => TG(8:0/i-16:0/i-19:0) + Coenzyme A
DG(8:0/i-16:0/0:0) + Isoeicosanoyl-CoA => TG(8:0/i-16:0/i-20:0) + Coenzyme A
DG(8:0/i-16:0/0:0) + Isoheneicosanoyl-CoA => TG(8:0/i-16:0/i-21:0) + Coenzyme A
DG(8:0/i-16:0/0:0) + Isodocosanoyl-CoA => TG(8:0/i-16:0/i-22:0) + Coenzyme A
DG(8:0/i-16:0/0:0) + Isotetracosanoyl-CoA => TG(8:0/i-16:0/i-24:0) + Coenzyme A
DG(8:0/i-17:0/0:0) + Decanoyl-CoA => TG(8:0/i-17:0/10:0) + Coenzyme A
DG(8:0/i-17:0/0:0) + Lauroyl-CoA => TG(8:0/i-17:0/12:0) + Coenzyme A
DG(8:0/i-17:0/0:0) + Tridecanoyl-CoA => TG(8:0/i-17:0/13:0) + Coenzyme A
DG(8:0/i-17:0/0:0) + Tetradecanoyl-CoA  => TG(8:0/i-17:0/14:0) + Coenzyme A
DG(8:0/i-17:0/0:0) + Pentadecanoyl-CoA => TG(8:0/i-17:0/15:0) + Coenzyme A
DG(8:0/i-17:0/0:0) + Palmityl-CoA => TG(8:0/i-17:0/16:0) + Coenzyme A
DG(8:0/i-17:0/0:0) + Heptadecanoyl-CoA => TG(8:0/i-17:0/17:0) + Coenzyme A
DG(8:0/i-17:0/0:0) + Stearoyl-CoA => TG(8:0/i-17:0/18:0) + Coenzyme A
DG(8:0/i-17:0/0:0) + Nonadecanoyl-CoA => TG(8:0/i-17:0/19:0) + Coenzyme A
DG(8:0/i-17:0/0:0) + Eicosanoyl-CoA => TG(8:0/i-17:0/20:0) + Coenzyme A
DG(8:0/i-17:0/0:0) + Heneicosanoyl-CoA => TG(8:0/i-17:0/21:0) + Coenzyme A
DG(8:0/i-17:0/0:0) + Docosanoyl-CoA => TG(8:0/i-17:0/22:0) + Coenzyme A
DG(8:0/i-17:0/0:0) + Anteisotridecanoyl-CoA => TG(8:0/i-17:0/a-13:0) + Coenzyme A
DG(8:0/i-17:0/0:0) + Anteisopentadecanoyl-CoA => TG(8:0/i-17:0/a-15:0) + Coenzyme A
DG(8:0/i-17:0/0:0) + Anteisoheptadecanoyl-CoA => TG(8:0/i-17:0/a-17:0) + Coenzyme A
DG(8:0/i-17:0/0:0) + Anteisoheneicosanoyl-CoA => TG(8:0/i-17:0/a-21:0) + Coenzyme A
DG(8:0/i-17:0/0:0) + Anteisopentacosanoyl-CoA => TG(8:0/i-17:0/a-25:0) + Coenzyme A
DG(8:0/i-17:0/0:0) + Isododecanoyl-CoA => TG(8:0/i-17:0/i-12:0) + Coenzyme A
DG(8:0/i-17:0/0:0) + Isotridecanoyl-CoA => TG(8:0/i-17:0/i-13:0) + Coenzyme A
DG(8:0/i-17:0/0:0) + Isotetradecanoyl-CoA => TG(8:0/i-17:0/i-14:0) + Coenzyme A
DG(8:0/i-17:0/0:0) + Isopentadecanoyl-CoA => TG(8:0/i-17:0/i-15:0) + Coenzyme A
DG(8:0/i-17:0/0:0) + Isohexadecanoyl-CoA => TG(8:0/i-17:0/i-16:0) + Coenzyme A
DG(8:0/i-17:0/0:0) + Isoheptadecanoyl-CoA => TG(8:0/i-17:0/i-17:0) + Coenzyme A
DG(8:0/i-17:0/0:0) + Isooctadecanoyl-CoA => TG(8:0/i-17:0/i-18:0) + Coenzyme A
DG(8:0/i-17:0/0:0) + Isononadecanoyl-CoA => TG(8:0/i-17:0/i-19:0) + Coenzyme A
DG(8:0/i-17:0/0:0) + Isoeicosanoyl-CoA => TG(8:0/i-17:0/i-20:0) + Coenzyme A
DG(8:0/i-17:0/0:0) + Isoheneicosanoyl-CoA => TG(8:0/i-17:0/i-21:0) + Coenzyme A
DG(8:0/i-17:0/0:0) + Isodocosanoyl-CoA => TG(8:0/i-17:0/i-22:0) + Coenzyme A
DG(8:0/i-17:0/0:0) + Isotetracosanoyl-CoA => TG(8:0/i-17:0/i-24:0) + Coenzyme A
DG(8:0/i-18:0/0:0) + Decanoyl-CoA => TG(8:0/i-18:0/10:0) + Coenzyme A
DG(8:0/i-18:0/0:0) + Lauroyl-CoA => TG(8:0/i-18:0/12:0) + Coenzyme A
DG(8:0/i-18:0/0:0) + Tridecanoyl-CoA => TG(8:0/i-18:0/13:0) + Coenzyme A
DG(8:0/i-18:0/0:0) + Tetradecanoyl-CoA  => TG(8:0/i-18:0/14:0) + Coenzyme A
DG(8:0/i-18:0/0:0) + Pentadecanoyl-CoA => TG(8:0/i-18:0/15:0) + Coenzyme A
DG(8:0/i-18:0/0:0) + Palmityl-CoA => TG(8:0/i-18:0/16:0) + Coenzyme A
DG(8:0/i-18:0/0:0) + Heptadecanoyl-CoA => TG(8:0/i-18:0/17:0) + Coenzyme A
DG(8:0/i-18:0/0:0) + Stearoyl-CoA => TG(8:0/i-18:0/18:0) + Coenzyme A
DG(8:0/i-18:0/0:0) + Nonadecanoyl-CoA => TG(8:0/i-18:0/19:0) + Coenzyme A
DG(8:0/i-18:0/0:0) + Eicosanoyl-CoA => TG(8:0/i-18:0/20:0) + Coenzyme A
DG(8:0/i-18:0/0:0) + Heneicosanoyl-CoA => TG(8:0/i-18:0/21:0) + Coenzyme A
DG(8:0/i-18:0/0:0) + Docosanoyl-CoA => TG(8:0/i-18:0/22:0) + Coenzyme A
DG(8:0/i-18:0/0:0) + Anteisotridecanoyl-CoA => TG(8:0/i-18:0/a-13:0) + Coenzyme A
DG(8:0/i-18:0/0:0) + Anteisopentadecanoyl-CoA => TG(8:0/i-18:0/a-15:0) + Coenzyme A
DG(8:0/i-18:0/0:0) + Anteisoheptadecanoyl-CoA => TG(8:0/i-18:0/a-17:0) + Coenzyme A
DG(8:0/i-18:0/0:0) + Anteisoheneicosanoyl-CoA => TG(8:0/i-18:0/a-21:0) + Coenzyme A
DG(8:0/i-18:0/0:0) + Anteisopentacosanoyl-CoA => TG(8:0/i-18:0/a-25:0) + Coenzyme A
DG(8:0/i-18:0/0:0) + Isododecanoyl-CoA => TG(8:0/i-18:0/i-12:0) + Coenzyme A
DG(8:0/i-18:0/0:0) + Isotridecanoyl-CoA => TG(8:0/i-18:0/i-13:0) + Coenzyme A
DG(8:0/i-18:0/0:0) + Isotetradecanoyl-CoA => TG(8:0/i-18:0/i-14:0) + Coenzyme A